A KEGG organism pathway
Organism: Pseudomonas putida S16 (Prokaryotes > Bacteria > other Gammaproteobacteria > Pseudomonas)
The steps and any description are KEGG's general ones. This genome's genes are matched to them by orthology.

Interactions and regulation (reference wiring, genes placed by orthology)
* Orthophosphate is linked to PPS_5169 [phoR] (relation type not given).
* PPS_5169 [phoR] activates PPS_5168 [phoB] by phosphorylation.
* Magnesium cation is linked to PPS_4028 [phoQ] (relation type not given).
* PPS_4028 [phoQ] activates PPS_4029 [phoP] by phosphorylation.
* Polymyxin B is linked to PPS_4028 [phoQ] (relation type not given).
* Potassium cation is linked to PPS_0240 [envZ] (relation type not given).
* PPS_0240 [envZ] activates PPS_0239 [ompR] by phosphorylation.
* PPS_4033 [rstB] activates PPS_4034 [rstA] by phosphorylation.
* PPS_0328 [creC] activates PPS_0327 [creB] by phosphorylation.
* PPS_3849 [cpxR] induces expression of PPS_4219 [degP].
* Copper is linked to PPS_0854 [cusS] group (PPS_0854 [cusS], PPS_1725 [cusS], PPS_4211 [cusS], PPS_5241 [cusS], PPS_5257 [cusS]) (relation type not given).
* PPS_0854 [cusS] group activates PPS_0855 [cusR] group (PPS_0855 [cusR], PPS_1726 [cusR], PPS_4210 [cusR], PPS_5240 [cusR], PPS_5251 [cusR], PPS_5258 [cusR]) by phosphorylation.
* PPS_0855 [cusR] group induces expression of PPS_5255 [cusC], PPS_5252 [cusF], PPS_5254 [cusB] and PPS_5253 [cusA].
* L-Noradrenaline/L-Adrenaline activates PPS_2123 [qseC]/PPS_3618 [qseC].
* PPS_2123 [qseC]/PPS_3618 [qseC] activates PPS_2122 [qseB]/PPS_3619 [qseB] by phosphorylation.
* PPS_2122 [qseB]/PPS_3619 [qseB] induces expression of PPS_3780 [fliC], PPS_3751 [fliA] and PPS_3746 [motA]/PPS_4748 [motA].
* Potassium cation activates PPS_3559 [kdpD].
* PPS_3559 [kdpD] activates PPS_3558 [kdpE] by phosphorylation.
* PPS_3558 [kdpE] induces expression of PPS_3562 [kdpA], PPS_3561 [kdpB] and PPS_3560 [kdpC].
* L-Noradrenaline/L-Adrenaline is linked to PPS_2123 [qseC]/PPS_3618 [qseC] (relation type not given).

Genes
* PPS_5169: PAS/PAC sensor signal transduction histidine kinase [K07636; EC 2.7.13.3]
* PPS_5168: two component winged helix family transcriptional regulator [K07657]
* PPS_2187: phosphate ABC transporter, periplasmic phosphate-binding protein [K02040]
* PPS_3278: OmpA/MotB domain-containing protein [K02040]
* PPS_5177: phosphate binding protein [K02040]
* PPS_4028: integral membrane sensor signal transduction histidine kinase [K07637; EC 2.7.13.3]
* PPS_4029: two component transcriptional regulator [K07660]
* PPS_0240: integral membrane sensor signal transduction histidine kinase [K07638; EC 2.7.13.3]
* PPS_0239: osmolarity response regulator [K07659]
* PPS_3849: two component transcriptional regulator [K07662]
* PPS_4033: integral membrane sensor signal transduction histidine kinase [K07639; EC 2.7.13.3]
* PPS_4034: two component transcriptional regulator [K07661]
* PPS_4219: protease Do [K04771; EC 3.4.21.107]
* PPS_0328: sensory histidine kinase CreC [K07641; EC 2.7.13.3]
* PPS_0327: DNA-binding response regulator CreB [K07663]
* PPS_3080: RND family efflux transporter, MFP subunit [K07799]
* PPS_3079: acriflavin resistance protein [K07788]
* PPS_3078: acriflavin resistance protein [K07789]
* PPS_0854: heavy metal sensor signal transduction histidine kinase [K07644; EC 2.7.13.3]
* PPS_1725: heavy metal sensor signal transduction histidine kinase [K07644; EC 2.7.13.3]
* PPS_4211: heavy metal sensor signal transduction histidine kinase [K07644; EC 2.7.13.3]
* PPS_5241: sensor histidine kinase [K07644; EC 2.7.13.3]
* PPS_5257: heavy metal sensor signal transduction histidine kinase [K07644; EC 2.7.13.3]
* PPS_0855: two component heavy metal response transcriptional regulator [K07665]
* PPS_1726: two component heavy metal response transcriptional regulator [K07665]
* PPS_4210: two component heavy metal response transcriptional regulator [K07665]
* PPS_5240: DNA-binding response regulator CzrR [K07665]
* PPS_5251: DNA-binding heavy metal response regulator [K07665]
* PPS_5258: two component heavy metal response transcriptional regulator [K07665]
* PPS_5255: CzcC family heavy metal RND efflux outer membrane protein [K07796]
* PPS_5252: conserved hypothetical protein [K07810]
* PPS_5254: RND family efflux transporter, MFP subunit [K07798]
* PPS_5253: CzcA family heavy metal efflux protein [K07787]
* PPS_2123: integral membrane sensor signal transduction histidine kinase [K07645; EC 2.7.13.3]
* PPS_3618: integral membrane sensor signal transduction histidine kinase [K07645; EC 2.7.13.3]
* PPS_2122: two component transcriptional regulator [K07666]
* PPS_3619: two component transcriptional regulator [K07666]
* PPS_3780: flagellin [K02406]
* PPS_3751: flagellar biosynthesis sigma factor [K02405]
* PPS_3746: flagellar motor protein [K02556]
* PPS_4748: flagellar motor protein MotA [K02556]
* PPS_3559: osmosensitive K+ channel signal transduction histidine kinase [K07646; EC 2.7.13.3]
* PPS_3558: two component transcriptional regulator [K07667]
* PPS_3562: potassium-transporting, ATPase subunit [K01546]
* PPS_3561: potassium-transporting, ATPase subunit [K01547; EC 7.2.2.6]
* PPS_3560: potassium-transporting, ATPase subunit [K01548]

The pathway described above: Two-component system - Pseudomonas putida S16
KEGG pathway ppt02020
Class: Environmental Information Processing > Signal transduction

Two-component signal transduction systems enable bacteria to sense, respond, and adapt to changes in their environment or in their intracellular state. Each two-component system consists of a sensor protein-histidine kinase (HK) and a response regulator (RR). In the prototypical two-component pathway, the sensor HK phosphorylates its own conserved His residue in response to a signal(s) in the environment. Subsequently, the phosphoryl group of HK is transferred onto a specific Asp residue on the RR. The activated RR can then effect changes in cellular physiology, often by regulating gene expression. Two-component pathways thus often enable cells to sense and respond to stimuli by inducing changes in transcription.
